One subsystem of Oscillatoria-nigro-viridis (paromita98/RECONSTRUCTION-OF-GENOME-SCALE-METABOLIC-MODEL), a genome-scale metabolic model of an organism or community that the file does not name: 19 reactions and 1 gene.

- H2O + O2 + Tryptamine → NH3 + H2O2 + Indoleacetaldehyde in the cytosol. Tryptamine:oxygen oxidoreductase(deaminating)(flavin-containing) (EC 1.4.3.4, 1.4.3.9), no gene assigned. KEGG R02173; MetaNetX MNXR104952.
- H2O + O2 + Tyramine → NH3 + H2O2 + 4-Hydroxyphenylacetaldehyde in the cytosol. Tyramine:oxygen oxidoreductase(deaminating)(flavin-containing) (EC 1.4.3.4, 1.4.3.9), no gene assigned. KEGG R02382; MetaNetX MNXR104996.
- H2O + NAD + 4-Hydroxyphenylacetaldehyde ⇌ 2 H+ + NADH + 4-Hydroxyphenylacetate in the cytosol. 4-Hydroxyphenylacetaldehyde:NAD+ oxidoreductase (EC 1.2.1.29), encoded by NC_019729_1_3263756_3262269. MetaNetX MNXR95004.
- H2O + O2 + Aminoacetone → NH3 + H2O2 + 2-Oxopropanal in the cytosol. Aminoacetone:oxygen oxidoreductase(deaminating)(flavin-containing) (EC 1.4.3.4, 1.4.3.9), no gene assigned. KEGG R02529; MetaNetX MNXR95149.
- H2O + O2 + Arterenol → NH3 + H2O2 + 3,4-Dihydroxymandelaldehyde in the cytosol. 4-[(1R)-2-Amino-1-hydroxyethyl]-1,2-benzenediol:oxygen oxidoreductase(deaminating)(flavin-containing) (EC 1.4.3.4, 1.4.3.9), no gene assigned. KEGG R02532; MetaNetX MNXR94988.
- H2O + O2 + Phenethylamine → NH3 + H2O2 + alpha-Tolualdehyde in the cytosol. Phenethylamine:oxygen oxidoreductase (deaminating) (EC 1.4.3.4, 1.4.3.9), no gene assigned. KEGG R02613; MetaNetX MNXR102461.
- H2O + O2 + Serotonin → NH3 + H2O2 + 5-Hydroxyindoleacetaldehyde in the cytosol. 5-Hydroxytryptamine:oxygen oxidoreductase(deaminating)(flavin-containing) (EC 1.4.3.4, 1.4.3.9), no gene assigned. KEGG R02908; MetaNetX MNXR95082.
- H2O + O2 + L-Adrenaline → H2O2 + 3,4-Dihydroxymandelaldehyde + Methanamine in the cytosol. 4-[(1R)-1-Hydroxy-2-(methylamino)ethyl]-1,2-benzenediol:oxygen oxidoreductase(deaminating)(flavin-containing) (EC 1.4.3.4, 1.4.3.9), no gene assigned. KEGG R02919; MetaNetX MNXR107825.
- H2O + O2 + N-Acetylputrescine → NH3 + H2O2 + N4-Acetylaminobutanal in the cytosol. N-Acetylputrescine:oxygen oxidoreductase(deaminating)(flavin-containing) (EC 1.4.3.4, 1.4.3.9), no gene assigned. KEGG R04025; MetaNetX MNXR95900.
- H2O + O2 + Dopamine → NH3 + H2O2 + Protocatechuatealdehyde in the cytosol. 4-(2-Aminoethyl)-1,2-benzenediol:oxygen oxidoreductase(deaminating)(flavin-containing) (EC 1.4.3.4, 1.4.3.9), no gene assigned. KEGG R04300; MetaNetX MNXR94989.
- H2O + O2 + 3-Methylhistamine → NH3 + H2O2 + Methylimidazoleacetaldehyde in the cytosol. N-Methylhistamine:oxygen oxidoreductase (deaminating) (copper-containing) (EC 1.4.3.4, 1.4.3.9), no gene assigned. KEGG R04674; MetaNetX MNXR109037.
- H2O + O2 + 3-Methoxytyramine → NH3 + H2O2 + 3-Methoxy-4-hydroxyphenylacetaldehyde in the cytosol. 3-Methoxytyramine:oxygen oxidoreductase (deaminating) (copper-containing) (EC 1.4.3.4, 1.4.3.9), no gene assigned. KEGG R04890; MetaNetX MNXR94931.
- H2O + O2 + L-Normetanephrine → NH3 + H2O2 + 3-Methoxy-4-hydroxyphenylglycolaldehyde in the cytosol. L-Normetanephrine:oxygen oxidoreductase (deaminating) (copper-containing) (EC 1.4.3.4, 1.4.3.9), no gene assigned. KEGG R04893; MetaNetX MNXR109198.
- H2O + O2 + L-Metanephrine → H2O2 + Methanamine + 3-Methoxy-4-hydroxyphenylglycolaldehyde in the cytosol. L-Metanephrine:oxygen oxidoreductase (deaminating) (flavin-containing) (EC 1.4.3.4, 1.4.3.9), no gene assigned. KEGG R04894; MetaNetX MNXR109199.
- O2 + 3-Hydroxykynurenamine → NH3 + H2O2 + Quinoline-4,8-diol in the cytosol. 3-Hydroxykynurenamine:oxygen oxidoreductase(deaminating)(flavin-containing) (EC 1.4.3.4, 1.4.3.9), no gene assigned. KEGG R04907; MetaNetX MNXR94907.
- O2 + 5-Hydroxykynurenamine → NH3 + H2O2 + Quinoline-4,6-diol in the cytosol. 5-Hydroxykynurenamine:oxygen oxidoreductase(deaminating)(flavin-containing) (EC 1.4.3.4, 1.4.3.9), no gene assigned.
- H2O + O2 + Didemethylcitalopram → NH3 + H2O2 + Citalopram aldehyde in the cytosol. didemethylcitalopram:oxygen oxidoreductase(deaminating)(flavin-containing) (EC 1.4.3.4, 1.4.3.9), no gene assigned. KEGG R08348; MetaNetX MNXR97217.
- H2O + O2 + Citalopram → H2O2 + Citalopram aldehyde + (CH3)2NH in the cytosol. Citalopram:oxygen oxidoreductase(deaminating)(flavin-containing) (EC 1.4.3.4, 1.4.3.9), no gene assigned. KEGG R08346; MetaNetX MNXR111897.
- H2O + O2 + Demethylcitalopram → H2O2 + Methanamine + Citalopram aldehyde in the cytosol. Demethylcitalopram:oxygen oxidoreductase(deaminating)(flavin-containing) (EC 1.4.3.4, 1.4.3.9), no gene assigned. KEGG R08347; MetaNetX MNXR111898.

Subsystem: TYR-DEG-4HPAC